Benzoate degradation in Escherichia coli ATCC 700728
Subsystem of AGORA2 Escherichia coli ATCC 700728, a genome-scale metabolic model of Escherichia coli ATCC 700728, version 2.01. It holds 3 reactions and 2 genes.

reaction | equation | compartment | EC | gene rule | PMID
3-oxoadipyl-CoA thiolase | Coenzyme A + 3-Oxoadipyl-CoA → Acetyl-CoA + Succinyl-CoA | cytosol | 2.3.1.174 | - | -
1,2-dihydrodihydroxybenzoate dehydrogenase | cis-1,2-dihydroxycyclohexa-3,5-diene-1-carboxylate + Nicotinamide adenine dinucleotide → Catechol + Carbon dioxide + proton + Nicotinamide adenine dinucleotide - reduced | cytosol | 1.3.1.25 | WP_000347633.1 | -
benzoylformate carboxy-lyase | Benzoylformate + proton ⇌ Benzaldehyde + Carbon dioxide | cytosol | - | BC33_RS13220 | -